Model Exported from COBRA Toolbox (emilpaulitz/PCM): C5-Branched dibasic acid metabolism
Organism: Arabidopsis thaliana
4 reactions and 12 genes.

reaction | equation | compartment | EC | gene rule | PMID
(2R,3S)-3-methylmalate:NAD+ oxidoreductase | NADH + CO2, carbon dioxide + 2 H+, proton + 2-Oxobutanoate <-> NAD+ + D-erythro-3-Methylmalate | chloroplast | 1.1.1.85 | IMD1 [At5g14200] or IMD3 [At1g31180] or IMD2 [At1g80560] | -
(R)-2-methylmalate hydro-lyase (2-methylmaleate-forming) | (R)-2-Methylmalate -> H2O, water + 2-Methylmaleate | chloroplast | 4.2.1.35 | GRMZM5G840002_T02.CDS or GRMZM2G010044_T03.CDS or GRMZM2G370852_T01.CDS or GRMZM2G010044_T02.CDS or GRMZM2G370852_T03.CDS or GRMZM2G010044_T01.CDS or GRMZM2G010044_T04.CDS or GRMZM5G840002_T03.CDS or GRMZM5G840002_T01.CDS | -
2-methylmaleate hydratase; | H2O, water + 2-Methylmaleate -> D-erythro-3-Methylmalate | chloroplast | 4.2.1.35 | GRMZM5G840002_T02.CDS or GRMZM2G370852_T03.CDS or GRMZM2G010044_T01.CDS or GRMZM2G370852_T01.CDS or GRMZM5G840002_T03.CDS or GRMZM5G840002_T01.CDS | -
rxn05109 | H2O, water + Pyruvate + [FA0705] CoA 2:0 [Acetyl coenzyme A] + H+, proton -> CoA + (R)-2-Methylmalate | chloroplast | 2.3.3.21 | unknown gene | -

Genes: IMD1, IMD3, IMD2, GRMZM5G840002_T02.CDS, GRMZM2G010044_T03.CDS, GRMZM2G370852_T01.CDS, GRMZM2G010044_T02.CDS, GRMZM2G370852_T03.CDS, GRMZM2G010044_T01.CDS, GRMZM2G010044_T04.CDS, GRMZM5G840002_T03.CDS, GRMZM5G840002_T01.CDS